output (mishakula-group/BioEMMA_article): cyanate degradation
Organism: an organism or community that the file does not name
5 reactions and 8 genes.

1. carbonate hydro-lyase (carbon-dioxide-forming), EC 4.2.1.1
   H+ + H2CO3 <=> H2O + CO2  (cytosol)
   Genes: GJPNBCKF_01001 and GJPNBCKF_01002 and GJPNBCKF_01007 and GJPNBCKF_01011 and (GJPNBCKF_01621 or GJPNBCKF_03358)

2. Cyanate C-N-lyase, EC 4.2.1.104
   H+ + H2CO3 + Cyanate => CO2 + Carbamate  (cytosol)
   Genes: GJPNBCKF_03359

3. carbamate hydro-lyase, EC 3.5.1.110
   2 H+ + Carbamate <=> CO2 + NH3  (cytosol)
   Genes: GJPNBCKF_03359 or GJPNBCKF_03613

4. carbamate hydro-lyase, EC 4.2.1.104
   H2O + Cyanate => Carbamate  (cytosol)
   Genes: GJPNBCKF_03359

5. cyanate C-N-lyase, EC 4.2.1.104
   3 H+ + H2CO3 + Cyanate => 2 CO2 + NH3  (cytosol)
   Genes: GJPNBCKF_03359